# Cardiolipin Biosynthesis CL(14:0/20:3(11Z,14Z,17Z)/20:2(11Z,14Z)/18:0) (SMP0276355)

Organism: Mus musculus
Category: Metabolite Pathway / Metabolic

## Description
Cardiolipin (CL) is an important component of the inner mitochondrial membrane where it constitutes about 20% of the total lipid composition. It is essential for the optimal function of numerous enzymes that are involved in mitochondrial energy metabolism (Wikipedia). Cardiolipin biosynthesis occurs mainly in the mitochondria, but there also exists an alternative synthesis route for CDP-diacylglycerol that takes place in the endoplasmic reticulum. This second route may supplement this pathway. All membrane-localized enzymes are coloured dark green in the image. First, dihydroxyacetone phosphate (or glycerone phosphate) from glycolysis is used by the cytosolic enzyme glycerol-3-phosphate dehydrogenase [NAD(+)] to synthesize sn-glycerol 3-phosphate. Second, the mitochondrial outer membrane enzyme glycerol-3-phosphate acyltransferase esterifies an acyl-group to the sn-1 position of sn-glycerol 3-phosphate to form 1-acyl-sn-glycerol 3-phosphate (lysophosphatidic acid or LPA). Third, the enzyme 1-acyl-sn-glycerol-3-phosphate acyltransferase converts LPA into phosphatidic acid (PA or 1,2-diacyl-sn-glycerol 3-phosphate) by esterifying an acyl-group to the sn-2 position of the glycerol backbone. PA is then transferred to the inner mitochondrial membrane to continue cardiolipin synthesis. Fourth, magnesium-dependent phosphatidate cytidylyltransferase catalyzes the conversion of PA into CDP-diacylglycerol. Fifth, CDP-diacylglycerol--glycerol-3-phosphate 3-phosphatidyltransferase synthesizes phosphatidylglycerophosphate (PGP). Sixth, phosphatidylglycerophosphatase and protein-tyrosine phosphatase dephosphorylates PGP to form phosphatidylglycerol (PG). Last, cardiolipin synthase catalyzes the synthesis of cardiolipin by transferring a phosphatidyl group from a second CDP-diacylglycerol to PG. It requires a divalent metal cation cofactor.

## Reactions among these elements
1. Dihydroxyacetone phosphate + NADH => Glycerol 3-phosphate + NAD; catalyst: Glycerol-3-phosphate dehydrogenase [NAD(+)], cytoplasmic (Gpd1)
2. Tetradecanoyl-CoA  + Glycerol 3-phosphate => Coenzyme A + LysoPA(14:0/0:0); catalyst: Glycerol-3-phosphate acyltransferase (Gpam), glycerol-3-phosphate acyltransferase

## Proteins
Glycerol-3-phosphate dehydrogenase [NAD(+)], cytoplasmic (Gpd1, P13707); Glycerol-3-phosphate dehydrogenase [NAD(+)], cytoplasmic (Gpd1, Q5DTS5); 1-Acyl-sn-glycerol-3-phosphate acyltransferase epsilon (Agpat5, Q9D1E8); 1-acyl-sn-glycerol-3-phosphate acyltransferase epsilon (Agpat5, Q8CGN6); Phosphatidate cytidylyltransferase 2 (Cds2, Q99L43); Phosphatidate cytidylyltransferase 2 (Cds2, Q6NSU1); CDP-diacylglycerol--glycerol-3-phosphate 3-phosphatidyltransferase, mitochondrial (Pgs1, Q8BHF7); CDP-diacylglycerol--glycerol-3-phosphate 3-phosphatidyltransferase, mitochondrial (Pgs1, Q8R4R7); Phosphatidylglycerophosphatase and protein-tyrosine phosphatase 1 (Ptpmt1, Q66GT5); Phosphatidylglycerophosphatase and protein-tyrosine phosphatase 1 (Ptpmt1, Q9D622); Glycerol-3-phosphate acyltransferase; Cardiolipin synthase

## Genes in the diagram
Gpam, Crls1

## Metabolites
Coenzyme A; Cytidine monophosphate; Cytidine triphosphate; Dihydroxyacetone phosphate; Eicosatrienoyl-CoA; Glycerol 3-phosphate; Hydrogen Ion; LysoPA(14:0/0:0); NAD; NADH; PG(16:0/16:0); Phosphate; Pyrophosphate; Tetradecanoyl-CoA ; Water

## References
PMID 3027100, PMID 3755721, PMID 3015943, PMID 1721057, PMID 16682971, PMID 16141072